One subsystem of SA_USA300_FPR3757 (anauntaroiu/data-integration-project), a genome-scale metabolic model of Staphylococcus aureus subsp. aureus USA300: 37 reactions and 36 genes.
The model file names no subsystems; reactions are grouped by the subsystem or pathway that their identifiers have in BiGG, VMH, KEGG or MetaCyc, so a group may be only a fragment of its pathway.

reaction | equation | compartment | EC | gene rule | PMID
Dipeptide transport via ABC system gly-asn | ATP [cytoplasm] + gly-asn-L [extracellular] + H2O [cytoplasm] -> ADP [cytoplasm] + gly-asn-L [cytoplasm] + H+ [cytoplasm] + Phosphate [cytoplasm] | several | - | SAUSA300_2411 | -
Alanine-Sodium symporter | L-Alanine [extracellular] + Sodium [extracellular] <-> L-Alanine [cytoplasm] + Sodium [cytoplasm] | several | - | SAUSA300_0914 | -
L-alanine reversible transport via proton symport | L-Alanine [extracellular] + H+ [extracellular] <-> L-Alanine [cytoplasm] + H+ [cytoplasm] | several | - | SAUSA300_1252 | -
glycerol transport via symport | Glycerol [cytoplasm] <-> Glycerol [extracellular] | several | - | SAUSA300_1191 | -
glycerol transport via channel | Glycerol 3-phosphate [extracellular] + H+ [extracellular] <-> Glycerol 3-phosphate [cytoplasm] + H+ [cytoplasm] | several | - | SAUSA300_0216 or SAUSA300_0337 | -
Dipeptide transport via ABC system cgly | ATP [cytoplasm] + Cys-Gly [extracellular] + H2O [cytoplasm] -> ADP [cytoplasm] + Cys-Gly [cytoplasm] + H+ [cytoplasm] + Phosphate [cytoplasm] | several | - | SAUSA300_2411 | -
glycine transport in via proton symport | Glycine [extracellular] + H+ [extracellular] <-> Glycine [cytoplasm] + H+ [cytoplasm] | several | - | SAUSA300_1642 or SA451515_2543 | -
DADNt2 | Deoxyadenosine [extracellular] + H+ [extracellular] <-> Deoxyadenosine [cytoplasm] + H+ [cytoplasm] | several | - | SAUSA300_0506 | -
deoxyguanosine transport in via proton symport | Deoxyguanosine [extracellular] + H+ [extracellular] <-> Deoxyguanosine [cytoplasm] + H+ [cytoplasm] | several | - | SAUSA300_0506 | -
choline transport via proton symport | Choline [extracellular] + H+ [extracellular] -> Choline [cytoplasm] + H+ [cytoplasm] | several | - | SAUSA300_2549 | -
choline transport via proton symport, reversible | Choline [extracellular] + H+ [extracellular] <-> Choline [cytoplasm] + H+ [cytoplasm] | several | - | SAUSA300_2549 | -
L-proline reversible transport via proton symport | H+ [extracellular] + L-Proline [extracellular] <-> H+ [cytoplasm] + L-Proline [cytoplasm] | several | - | SAUSA300_0558 | -
thymidine transport in via sodium symport | Sodium [extracellular] + Thymidine [extracellular] <-> Sodium [cytoplasm] + Thymidine [cytoplasm] | several | - | SAUSA300_0313 | -
thymidine transport in via proton symport, reversible | H+ [extracellular] + Thymidine [extracellular] <-> H+ [cytoplasm] + Thymidine [cytoplasm] | several | - | SAUSA300_0506 | -
Deoxycytidine ion-coupled transport | Deoxycytidine [extracellular] + H+ [extracellular] <-> Deoxycytidine [cytoplasm] + H+ [cytoplasm] | several | - | SAUSA300_0506 | -
sodium transport out via proton antiport | H+ [cytoplasm] + Sodium [extracellular] -> H+ [extracellular] + Sodium [cytoplasm] | several | - | (SAUSA300_0611 or SAUSA300_0854) or (SAUSA300_2384 or SAUSA300_0617) or (SAUSA300_0855 or SAUSA300_0610) or (SAUSA300_0613 or SAUSA300_0852) or (SAUSA300_0614 or SAUSA300_0851) or (SAUSA300_0616 or SAUSA300_0849) or (SAUSA300_0612 or SAUSA300_0853) or (SAUSA300_0615 or SAUSA300_0850) or (SAUSA300_2250 and (SAUSA300_2384 or SAUSA300_0617)) | - Closed in the default model.
uridine transport in via sodium symport | Sodium [extracellular] + Uridine [extracellular] -> Sodium [cytoplasm] + Uridine [cytoplasm] | several | - | SAUSA300_0313 | -
Urea transport via facilitate diffusion | Urea [extracellular] <-> Urea [cytoplasm] | several | - | SAUSA300_2237 | -
L-lysine reversible transport via proton symport | H+ [extracellular] + L-Lysine [extracellular] -> H+ [cytoplasm] + L-Lysine [cytoplasm] | several | - | SAUSA300_1231 or SAUSA300_1628 | -
uridine transport in via proton symport, reversible | H+ [extracellular] + Uridine [extracellular] -> H+ [cytoplasm] + Uridine [cytoplasm] | several | - | SAUSA300_0506 | -
cytidine transport in via proton symport, reversible | Cytidine [extracellular] + H+ [extracellular] <-> Cytidine [cytoplasm] + H+ [cytoplasm] | several | - | SAUSA300_0506 | -
cytidine transport in via sodium symport | Cytidine [extracellular] + Sodium [extracellular] <-> Cytidine [cytoplasm] + Sodium [cytoplasm] | several | - | SAUSA300_0313 | -
N-acetylneuraminate proton symport | N-Acetylneuraminate [extracellular] + H+ [extracellular] -> N-Acetylneuraminate [cytoplasm] + H+ [cytoplasm] | several | - | SAUSA300_0558 | -
ethanol reversible transport | Ethanol [extracellular] <-> Ethanol [cytoplasm] | several | - | - | -
L-glutamate transport in via proton symport | L-Glutamate [extracellular] + H+ [extracellular] -> L-Glutamate [cytoplasm] + H+ [cytoplasm] | several | - | SAUSA300_2329 | -
Glyceraldehyde facilitated diffusion | D-Glyceraldehyde [extracellular] <-> D-Glyceraldehyde [cytoplasm] | several | - | SAUSA300_1191 | -
guanine transport in via proton symport | Guanine [extracellular] + H+ [extracellular] -> Guanine [cytoplasm] + H+ [cytoplasm] | several | - | - | -
potassium reversible transport  via proton symport | H+ [extracellular] + potassium [extracellular] <-> H+ [cytoplasm] + potassium [cytoplasm] | several | - | None [SAUSA300_0988] | -
Nicotinic acid uptake | Nicotinate [extracellular] -> Nicotinate [cytoplasm] | several | - | - | -
sodium proton antiporter (H:NA is 1:1) | H+ [extracellular] + Sodium [cytoplasm] <-> H+ [cytoplasm] + Sodium [extracellular] | several | - | None [SAUSA300_2273] or SAUSA300_2250 | -
sodium proton antiporter (H:NA is 1.5) | 3 H+ [extracellular] + 2 Sodium [cytoplasm] -> 3 H+ [cytoplasm] + 2 Sodium [extracellular] | several | - | SAUSA300_2384 or SAUSA300_0617 or None [SAUSA300_0846] | -
Na+/Proline-L symporter | Sodium [extracellular] + L-Proline [extracellular] -> Sodium [cytoplasm] + L-Proline [cytoplasm] | several | - | None [SAUSA300_1883] | -
putrescine/ornithine antiporter | Ornithine [cytoplasm] + Putrescine [extracellular] <-> Ornithine [extracellular] + Putrescine [cytoplasm] | several | - | None [SAUSA300_1329] | -
xanthine reversible transport | Xanthine [extracellular] <-> Xanthine [cytoplasm] | several | - | SAUSA300_0387 | -
O2 transport via diffusion | O2 [extracellular] <-> O2 [cytoplasm] | several | - | - | -
2-oxoglutarate reversible transport via symport | 2-Oxoglutarate [extracellular] + H+ [extracellular] <-> 2-Oxoglutarate [cytoplasm] + H+ [cytoplasm] | several | - | SAUSA300_2627 | -
alpha-ketoglutarate/malate transporter | 2-Oxoglutarate [cytoplasm] + L-Malate [extracellular] <-> 2-Oxoglutarate [extracellular] + L-Malate [cytoplasm] | several | - | SAUSA300_2627 | -

Subsystem: Transport, extracellular